One subsystem of blankName (saracardoso/Metabolic_Models), a genome-scale metabolic model of Homo sapiens: 19 reactions and 11 genes.

reaction | equation | compartment | EC | gene rule | PMID
MAR03301 | linoleoyl-CoA + O2 → H2O2 + trans,cis,cis-2,9,12-octadecatrienoyl-CoA | peroxisome | 1.3.3.6 | ACOX3 or ACOX1 | 8973539, 10407780, 11356167
MAR03302 | H2O + trans,cis,cis-2,9,12-octadecatrienoyl-CoA → (3S)-3-hydroxylinoleoyl-CoA | peroxisome | 4.2.1.17 | HADHA and EHHADH and ECI1 and ECI2 | 9920399, 10407780, 7923814, 9568246
MAR03304 | (3S)-3-hydroxylinoleoyl-CoA + NAD+ → 3-oxolinoleoyl-CoA + H+ + NADH | peroxisome | 1.1.1.35, 1.1.1.211 | ACAA1 and EHHADH and HSD17B4 | 7846063
MAR03305 | 3-oxolinoleoyl-CoA + CoA → acetyl-CoA + cis,cis-palmito-7,10-dienoyl-CoA | peroxisome | 2.3.1.16 | ACAA1 and MYO5B | 10407780, 9920399, 7923814, 9568246
MAR03306 | cis,cis-palmito-7,10-dienoyl-CoA + O2 → H2O2 + trans,cis,cis-2,7,10-hexadecatrienoyl-CoA | peroxisome | 1.3.3.6 | ACOX3 or ACOX1 | 8973539, 10407780, 11356167
MAR03307 | H2O + trans,cis,cis-2,7,10-hexadecatrienoyl-CoA → (3S)-3-hydroxy-cis,cis-palmito-7,10-dienoyl-CoA | peroxisome | 4.2.1.17 | HADHA and EHHADH and ECI1 and ECI2 | 9920399, 9568246, 7923814, 10407780, 7775433, 10407780
MAR03309 | (3S)-3-hydroxy-cis,cis-palmito-7,10-dienoyl-CoA + NAD+ → 3-oxo-cis,cis-7,10-hexadecadienoyl-CoA + H+ + NADH | peroxisome | 1.1.1.35, 1.1.1.211 | ACAA1 and EHHADH and HSD17B4 | 10407780, 7775433
MAR03310 | 3-oxo-cis,cis-7,10-hexadecadienoyl-CoA + CoA → acetyl-CoA + cis,cis-myristo-5,8-dienoyl-CoA | peroxisome | 2.3.1.16 | ACAA1 and MYO5B | 10407780, 9568246, 7923814, 9920399, 7775433, 10407780
MAR03311 | cis,cis-myristo-5,8-dienoyl-CoA + O2 → H2O2 + trans-2-cis,cis-5,8-tetradecatrienoyl-CoA | peroxisome | 1.3.3.6 | ACOX3 or ACOX1 | 8973539, 10407780, 11356167
MAR03312 | H2O + trans-2-cis,cis-5,8-tetradecatrienoyl-CoA → 3(S)-hydroxy-(5Z,8Z)-tetradecadienoyl-CoA | peroxisome | 4.2.1.17 | HADHA and EHHADH and ECI1 and ECI2 | 9920399, 10407780, 7923814, 9568246
MAR03314 | 3(S)-hydroxy-(5Z,8Z)-tetradecadienoyl-CoA + NAD+ → 3-oxo-cis,cis-5,8-tetradecadienoyl-CoA + H+ + NADH | peroxisome | 1.1.1.35, 1.1.1.211 | ACAA1 and EHHADH and HSD17B4 | 11451959
MAR03315 | 3-oxo-cis,cis-5,8-tetradecadienoyl-CoA + CoA → acetyl-CoA + cis,cis-3,6-dodecadienoyl-CoA | peroxisome | 2.3.1.16 | ACAA1 and MYO5B | 10407780, 9920399, 7923814, 9568246
MAR03316 | cis,cis-3,6-dodecadienoyl-CoA → trans,cis-lauro-2,6-dienoyl-CoA | peroxisome | 5.3.3.8 | HADHA and EHHADH and ECI1 and ECI2 | 10407780
MAR03317 | H2O + trans,cis-lauro-2,6-dienoyl-CoA → (3S)-3-hydroxydodec-cis-6-enoyl-CoA | peroxisome | 4.2.1.17 | HADHA and EHHADH and ECI1 and ECI2 | 9920399, 10407780, 7923814, 9568246
MAR03319 | (3S)-3-hydroxydodec-cis-6-enoyl-CoA + NAD+ → 3-oxolaur-6-cis-enoyl-CoA + H+ + NADH | peroxisome | 1.1.1.35, 1.1.1.211 | ACAA1 and EHHADH and HSD17B4 | -
MAR03320 | 3-oxolaur-6-cis-enoyl-CoA + CoA → 4-cis-decenoyl-CoA + acetyl-CoA | peroxisome | 2.3.1.16 | ACAA1 and MYO5B | 7923814, 9920399, 10407780, 9568246
MAR03321 | 4-cis-decenoyl-CoA → 2-trans-4-cis-decadienoyl-CoA + 2 H+ | peroxisome | 1.3.3.6 | ACOX3 or ACOX1 | 8973539, 10407780, 11356167
MAR03322 | 2-trans-4-cis-decadienoyl-CoA + H+ + NADH → NAD+ + trans-3-decenoyl-CoA | peroxisome | 1.3.1.34 | DECR1 or DECR2 | 7775433, 11356164
MAR03323 | (2E)-decenoyl-CoA ⇌ trans-3-decenoyl-CoA | peroxisome | 5.3.3.8 | HADHA and EHHADH and ECI1 and ECI2 | -

Subsystem: Beta oxidation of di-unsaturated fatty acids (n-6) (peroxisomal)